Pathway: Metabolic pathways - Psychrobacter sp. P2G3 (part 5 of 7)
KEGG pathway pspg01100
Organism: Psychrobacter sp. P2G3 (Prokaryotes > Bacteria > other Gammaproteobacteria > Psychrobacter)
Genes are placed on KEGG's reference pathway by orthology. The organism may not use every step.

## Dimethylsulfoniopropionate (DMSP) degradation, demethylation pathway, DMSP => methanethiol (module M00990, partly present)
Step 3: 3-(Methylthio)propanoyl-CoA <=> 3-(Methylthio)acryloyl-CoA. 3-(Methylthio)propanoyl-CoA + Acceptor <=> 3-(Methylthio)acryloyl-CoA + Reduced acceptor (R11130, EC 1.3.99.41). Catalysed by 3-(methylsulfanyl)propanoyl-CoA dehydrogenase: AK823_00865, AK823_06085, AK823_06100.
Step 4: 3-(Methylthio)acryloyl-CoA <=> Methanethiol + Acetaldehyde. Reaction R10936. No gene is listed for this step.

## Further reactions
  (25R)-3alpha,7alpha,12alpha-Trihydroxy-5beta-cholestan-26-oyl-CoA <=> (25S)-3alpha,7alpha,12alpha-Trihydroxy-5beta-cholestan-26-oyl-CoA (R08734, EC 5.1.99.4). Catalysed by alpha-methylacyl-CoA racemase: AK823_06765.
  (25R)-3alpha,7alpha-Dihydroxy-5beta-cholestanoyl-CoA <=> (25S)-3alpha,7alpha-Dihydroxy-5beta-cholestanoyl-CoA (R08739, EC 5.1.99.4). Catalysed by alpha-methylacyl-CoA racemase: AK823_06765.
  3-Oxopropanoate <=> 3-Hydroxypropanoate. 3-Hydroxypropanoate + NADP+ <=> 3-Oxopropanoate + NADPH + H+ (R09289, EC 1.1.1.-). Catalysed by 3-hydroxy acid dehydrogenase / malonic semialdehyde reductase: AK823_12430.
  3-Hydroxypropionyl-CoA <=> Propenoyl-CoA. 3-Hydroxypropionyl-CoA <=> Propenoyl-CoA + H2O (R03045, EC 4.2.1.17). Catalysed by enoyl-CoA hydratase: AK823_06820; 3-hydroxyacyl-CoA dehydrogenase / enoyl-CoA hydratase / 3-hydroxybutyryl-CoA epimerase: AK823_06760; 3-hydroxyacyl-CoA dehydrogenase / enoyl-CoA hydratase / 3-hydroxybutyryl-CoA epimerase / enoyl-CoA isomerase: fadB.
  (3S)-Citramalyl-CoA <=> Acetyl-CoA + Pyruvate (R00237, EC 4.1.3.25). Catalysed by (S)-citramalyl-CoA lyase: AK823_05170.
  3-Oxo-OPC8-CoA <=> OPC6-CoA. OPC6-CoA + Acetyl-CoA <=> CoA + 3-Oxo-OPC8-CoA (R07891, EC 2.3.1.16). Catalysed by acetyl-CoA acyltransferase: fadA.
  3-Oxo-OPC6-CoA <=> OPC4-CoA. OPC4-CoA + Acetyl-CoA <=> CoA + 3-Oxo-OPC6-CoA (R07895, EC 2.3.1.16). Catalysed by acetyl-CoA acyltransferase: fadA.
  3-Oxo-OPC4-CoA <=> (+)-7-Isojasmonic acid CoA. (+)-7-Isojasmonic acid CoA + Acetyl-CoA <=> CoA + 3-Oxo-OPC4-CoA (R07899, EC 2.3.1.16). Catalysed by acetyl-CoA acyltransferase: fadA.
  Acetoacetyl-CoA <=> (R)-3-Hydroxybutanoyl-CoA. (R)-3-Hydroxybutanoyl-CoA + NADP+ <=> Acetoacetyl-CoA + NADPH + H+ (R01977, EC 1.1.1.36). Catalysed by acetoacetyl-CoA reductase: AK823_04060.
  2-Oxoglutarate <=> L-Glutamate. L-Glutamate + NADP+ + H2O <=> 2-Oxoglutarate + Ammonia + NADPH + H+ (R00248, EC 1.4.1.13, 1.4.1.4). Catalysed by glutamate dehydrogenase (NADP+): AK823_10075; glutamate synthase (NADPH) large chain: gltB (AK823_11920); glutamate synthase (NADPH) small chain: AK823_11915.
  5'-Methylthioadenosine <=> S-Methyl-5-thio-D-ribose 1-phosphate. 5'-Methylthioadenosine + Orthophosphate <=> Adenine + S-Methyl-5-thio-D-ribose 1-phosphate (R01402, EC 2.4.2.28). Catalysed by 5'-methylthioadenosine phosphorylase: AK823_09365; purine-nucleoside/S-methyl-5'-thioadenosine phosphorylase / adenosine deaminase: AK823_07665.
  4-Methylthio-2-oxobutanoic acid <=> L-Methionine. 4-Methylthio-2-oxobutanoic acid + L-Glutamate <=> L-Methionine + 2-Oxoglutarate (R07396, EC 2.6.1.57). Catalysed by aromatic-amino-acid transaminase: AK823_05080.
  5-Aminopentanoate <=> 5-Oxopentanoate. 5-Aminopentanoate + 2-Oxoglutarate <=> 5-Oxopentanoate + L-Glutamate (R02274, EC 2.6.1.48). Catalysed by 4-aminobutyrate aminotransferase / (S)-3-amino-2-methylpropionate transaminase / 5-aminovalerate transaminase: AK823_04395.
  5-Oxopentanoate <=> Glutarate. 5-Oxopentanoate + NAD+ + H2O <=> Glutarate + NADH + H+ (R02401, EC 1.2.1.20). Catalysed by succinate-semialdehyde dehydrogenase / glutarate-semialdehyde dehydrogenase: gabD, AK823_04405, AK823_09670.
  (S)-2-Hydroxyglutarate <=> 2-Oxoglutarate. (S)-2-Hydroxyglutarate + Quinone <=> 2-Oxoglutarate + Hydroquinone (R12217, EC 1.1.5.13). Catalysed by (S)-2-hydroxyglutarate dehydrogenase: AK823_09405.
  Glutaryl-CoA <=> Crotonoyl-CoA. Glutaryl-CoA + Electron-transferring flavoprotein <=> Crotonoyl-CoA + Reduced electron-transferring flavoprotein + CO2 (R02488, EC 1.3.8.6). Catalysed by glutaryl-CoA dehydrogenase: AK823_04375.
  L-Lysine <=> D-Lysine (R00460, EC 5.1.1.10). Catalysed by amino-acid racemase: AK823_00125.
  D-Lysine <=> 6-Amino-2-oxohexanoate (R13034). Catalysed by D-lysine oxidase: AK823_04830.
  L-Pipecolate <=> (S)-2,3,4,5-Tetrahydropyridine-2-carboxylate. (S)-2,3,4,5-Tetrahydropyridine-2-carboxylate <=> L-Pipecolate (R08414). Catalysed by L-pipecolate oxidase: AK823_05165.
  L-2-Aminoadipate 6-semialdehyde <=> L-2-Aminoadipate (R13037). Catalysed by L-aminoadipate-semialdehyde dehydrogenase: AK823_05155.
  2-Oxoadipate <=> (R)-2-Hydroxyglutarate. 2-Oxoadipate + Oxygen <=> (R)-2-Hydroxyglutarate + CO2 (R13011, EC 1.13.11.93). Catalysed by 2-oxoadipate dioxygenase/decarboxylase: AK823_05150.
  2-Phosphoglycolate <=> Glycolate. 2-Phosphoglycolate + H2O <=> Glycolate + Orthophosphate (R01334, EC 3.1.3.18). Catalysed by phosphoglycolate phosphatase: AK823_01705, AK823_13445.
  Glycolate + Oxygen <=> Glyoxylate + Hydrogen peroxide (R00475, EC 1.1.3.15). Catalysed by glycolate dehydrogenase FAD-linked subunit: AK823_06720; glycolate dehydrogenase FAD-binding subunit: glcE (AK823_06715); glycolate dehydrogenase iron-sulfur subunit: glcF (AK823_06710).
  Uridine <=> alpha-D-Ribose 1-phosphate. Uridine + Orthophosphate <=> Uracil + alpha-D-Ribose 1-phosphate (R01876, EC 2.4.2.2). Catalysed by purine/pyrimidine-nucleoside phosphorylase: AK823_00350, AK823_04495.
  Demethylmenaquinol <=> Menaquinol. Demethylmenaquinol + S-Adenosyl-L-methionine <=> Menaquinol + S-Adenosyl-L-homocysteine (R09736, EC 2.1.1.163). Catalysed by demethylmenaquinone methyltransferase / 2-methoxy-6-polyprenyl-1,4-benzoquinol methylase: AK823_03990.
  UDP-glucose <=> UDP-glucuronate. UDP-glucose + H2O + 2 NAD+ <=> UDP-glucuronate + 2 NADH + 2 H+ (R00286, EC 1.1.1.22). Catalysed by UDPglucose 6-dehydrogenase: AK823_00720.
  Cob(II)yrinate a,c diamide <=> Adenosyl cobyrinate a,c diamide. 2 ATP + 2 Cob(II)yrinate a,c diamide + [Reduced NADPH---hemoprotein reductase] <=> 2 Triphosphate + 2 Adenosyl cobyrinate a,c diamide + [Oxidized NADPH---hemoprotein reductase] (R12184, EC 2.5.1.17). Catalysed by cob(I)alamin adenosyltransferase: AK823_05625.
  Dimethylbenzimidazole <=> N1-(5-Phospho-alpha-D-ribosyl)-5,6-dimethylbenzimidazole. Nicotinate D-ribonucleotide + Dimethylbenzimidazole <=> Nicotinate + N1-(5-Phospho-alpha-D-ribosyl)-5,6-dimethylbenzimidazole + H+ (R04148, EC 2.4.2.21). Catalysed by nicotinate-nucleotide--dimethylbenzimidazole phosphoribosyltransferase: AK823_05030.
  N1-(5-Phospho-alpha-D-ribosyl)-5,6-dimethylbenzimidazole <=> alpha-Ribazole. N1-(5-Phospho-alpha-D-ribosyl)-5,6-dimethylbenzimidazole + H2O <=> alpha-Ribazole + Orthophosphate (R04594, EC 3.1.3.73). Catalysed by alpha-ribazole phosphatase: AK823_05040.
  Adenosine-GDP-cobinamide + alpha-Ribazole <=> Cobamide coenzyme. Cobamide coenzyme + GMP <=> Adenosine-GDP-cobinamide + alpha-Ribazole (R05223, EC 2.7.8.26). Catalysed by adenosylcobinamide-GDP ribazoletransferase: AK823_05035.
  4-Methylbenzyl alcohol <=> p-Tolualdehyde. 4-Methylbenzyl alcohol + NAD+ <=> p-Tolualdehyde + NADH + H+ (R05282, EC 1.1.1.90). Catalysed by aryl-alcohol dehydrogenase: AK823_10230.
  2-Methylbenzyl alcohol <=> 2-Methylbenzaldehyde. 2-Methylbenzyl alcohol + NAD+ <=> 2-Methylbenzaldehyde + NADH + H+ (R05348, EC 1.1.1.90). Catalysed by aryl-alcohol dehydrogenase: AK823_10230.
  3-Methylbenzyl alcohol <=> 3-Methylbenzaldehyde. 3-Methylbenzyl alcohol + NAD+ <=> 3-Methylbenzaldehyde + NADH + H+ (R05347, EC 1.1.1.90). Catalysed by aryl-alcohol dehydrogenase: AK823_10230.
  2-(1,2-Epoxy-1,2-dihydrophenyl)acetyl-CoA <=> 2-Oxepin-2(3H)-ylideneacetyl-CoA (R09837, EC 5.3.3.18). Catalysed by 2-(1,2-epoxy-1,2-dihydrophenyl)acetyl-CoA isomerase: AK823_09320.
  3-Oxo-5,6-dehydrosuberyl-CoA <=> 5-Carboxy-2-pentenoyl-CoA. 3-Oxo-5,6-dehydrosuberyl-CoA + CoA <=> 5-Carboxy-2-pentenoyl-CoA + Acetyl-CoA (R09839, EC 2.3.1.223). Catalysed by 2-(1,2-epoxy-1,2-dihydrophenyl)acetyl-CoA isomerase: AK823_09320.
  5-Carboxy-2-pentenoyl-CoA <=> (3S)-3-Hydroxyadipyl-CoA. 5-Carboxy-2-pentenoyl-CoA + H2O <=> (3S)-3-Hydroxyadipyl-CoA (R06942, EC 4.2.1.17). Catalysed by enoyl-CoA hydratase: AK823_06820; 3-hydroxyacyl-CoA dehydrogenase / enoyl-CoA hydratase / 3-hydroxybutyryl-CoA epimerase: AK823_06760; 3-hydroxyacyl-CoA dehydrogenase / enoyl-CoA hydratase / 3-hydroxybutyryl-CoA epimerase / enoyl-CoA isomerase: fadB.
  (3S)-3-Hydroxyadipyl-CoA <=> 3-Oxoadipyl-CoA. (3S)-3-Hydroxyadipyl-CoA + NAD+ <=> 3-Oxoadipyl-CoA + NADH + H+ (R06941, EC 1.1.1.157, 1.1.1.35). Catalysed by 3-hydroxybutyryl-CoA dehydrogenase: AK823_06825; 3-hydroxyacyl-CoA dehydrogenase / enoyl-CoA hydratase / 3-hydroxybutyryl-CoA epimerase: AK823_06760; 3-hydroxyacyl-CoA dehydrogenase / enoyl-CoA hydratase / 3-hydroxybutyryl-CoA epimerase / enoyl-CoA isomerase: fadB.
  3-Oxoadipyl-CoA <=> Succinyl-CoA. Succinyl-CoA + Acetyl-CoA <=> CoA + 3-Oxoadipyl-CoA (R00829, EC 2.3.1.16). Catalysed by acetyl-CoA acyltransferase: fadA.
  Coproporphyrin III <=> Fe-coproporphyrin III. Fe-coproporphyrin III + 2 H+ <=> Coproporphyrin III + Fe2+ (R11329, EC 4.99.1.9). Catalysed by protoporphyrin/coproporphyrin ferrochelatase: hemH.
  D-Mannose 6-phosphate <=> D-Mannose 1-phosphate (R01818, EC 5.4.2.8). Catalysed by phosphomannomutase: AK823_00725; phosphomannomutase / phosphoglucomutase: AK823_03420.
  Oxaloacetate <=> L-Aspartate. L-Aspartate + 2-Oxoglutarate <=> Oxaloacetate + L-Glutamate (R00355, EC 2.6.1.1). Catalysed by aspartate aminotransferase: AK823_09515.
  Pyruvate <=> L-Alanine. L-Alanine + 2-Oxoglutarate <=> Pyruvate + L-Glutamate (R00258, EC 2.6.1.2). Catalysed by alanine-synthesizing transaminase: AK823_04010.
  N-Acetyl-L-citrulline <=> L-Citrulline. N-Acetyl-L-citrulline + H2O <=> Acetate + L-Citrulline (R09107, EC 3.5.1.16). Catalysed by acetylornithine deacetylase: AK823_11260.
  Anthraniloyl-CoA <=> 2-Methylquinolin-4-ol. Anthraniloyl-CoA + 2 Malonyl-CoA <=> 2-Methylquinolin-4-ol + 3 CO2 + 3 CoA (R12049, EC 2.3.1.-). Catalysed by acyl carrier protein: AK823_03070.
  Indoleglycerol phosphate <=> Indole. Indoleglycerol phosphate <=> Indole + D-Glyceraldehyde 3-phosphate (R02340, EC 4.2.1.20). Catalysed by tryptophan synthase alpha chain: AK823_02805; tryptophan synthase beta chain: AK823_01185, AK823_02795.
  Acetate <=> Acetyl-CoA. ATP + Acetate + CoA <=> AMP + Diphosphate + Acetyl-CoA (R00235, EC 6.2.1.1). Catalysed by acetyl-CoA synthetase: AK823_01220, AK823_04510.
  5,10-Methylenetetrahydrofolate <=> 5-Methyltetrahydrofolate. 5-Methyltetrahydrofolate + NAD+ <=> 5,10-Methylenetetrahydrofolate + NADH + H+ (R07168, EC 1.5.1.54). Catalysed by methylenetetrahydrofolate reductase (NADH): AK823_06115.
  Thiamin monophosphate <=> Thiamine. Thiamin monophosphate + H2O <=> Thiamine + Orthophosphate (R02135, EC 3.1.3.100). Catalysed by ribosome biogenesis GTPase / thiamine phosphate phosphatase: AK823_03840.
  UDP-N-acetyl-alpha-D-glucosamine <=> UDP-2-acetamido-2,6-dideoxy-beta-L-arabino-hexos-4-ulose. UDP-N-acetyl-alpha-D-glucosamine <=> UDP-2-acetamido-2,6-dideoxy-beta-L-arabino-hexos-4-ulose + H2O (R09697, EC 4.2.1.115). Catalysed by UDP-N-acetylglucosamine 4,6-dehydratase: AK823_00640.
  2-trans,6-trans-Farnesal <=> Farnesoic acid. 2-trans,6-trans-Farnesal + NAD+ + H2O <=> Farnesoic acid + NADH + H+ (R08146, EC 1.2.1.3). Catalysed by aldehyde dehydrogenase (NAD+): AK823_05680.
  Maleic acid <=> Fumarate (R01087, EC 5.2.1.1). Catalysed by maleate isomerase: AK823_05280.
  L-Threonine <=> 2-Oxobutanoate. L-Threonine <=> 2-Oxobutanoate + Ammonia (R00996, EC 4.3.1.19). Catalysed by threonine dehydratase: AK823_06030.
  7,8-Dihydroneopterin 3'-triphosphate <=> 6-Pyruvoyltetrahydropterin. 7,8-Dihydroneopterin 3'-triphosphate <=> 6-Pyruvoyltetrahydropterin + Triphosphate (R04286, EC 4.2.3.12). Catalysed by 6-pyruvoyltetrahydropterin/6-carboxytetrahydropterin synthase: AK823_05860.
  L-Serine <=> O-Acetyl-L-serine. L-Serine + Acetyl-CoA <=> O-Acetyl-L-serine + CoA (R00586, EC 2.3.1.30). Catalysed by serine O-acetyltransferase: AK823_06650.
  Ammonia <=> L-Glutamine. ATP + L-Glutamate + Ammonia <=> ADP + Orthophosphate + L-Glutamine (R00253, EC 6.3.1.2). Catalysed by glutamine synthetase: AK823_04430, glnA (AK823_06160).
  Pseudaminic acid <=> CMP-pseudaminic acid. Pseudaminic acid + CTP <=> CMP-pseudaminic acid + Diphosphate (R09843, EC 2.7.7.81). Catalysed by pseudaminic acid cytidylyltransferase: AK823_00650.
  (2R)-3-Sulfolactate <=> 3-Sulfopyruvate. (2R)-3-Sulfolactate + NAD+ <=> 3-Sulfopyruvate + NADH + H+ (R07136, EC 1.1.1.37). Catalysed by malate dehydrogenase: AK823_11235.
  5-Carboxymethyl-2-hydroxymuconate <=> 5-Carboxy-2-oxohept-3-enedioate (R04379, EC 5.3.3.10). Catalysed by 5-carboxymethyl-2-hydroxymuconate isomerase: AK823_00860.
  Acetoacetate <=> (R)-3-Hydroxybutanoate. (R)-3-Hydroxybutanoate + NAD+ <=> Acetoacetate + NADH + H+ (R01361, EC 1.1.1.30). Catalysed by 3-hydroxybutyrate dehydrogenase: AK823_08955.
  1-Dephospho-KDO2-lipid A <=> 1-PEtN-KDO2-lipid A. Phosphatidylethanolamine + 1-Dephospho-KDO2-lipid A <=> Diacylglycerol + 1-PEtN-KDO2-lipid A (R12202, EC 2.7.8.43). Catalysed by lipid A ethanolaminephosphotransferase: AK823_06900.
  Uracil <=> (Z)-3-Ureidoacrylate peracid. Uracil + Reduced FMN + Oxygen <=> (Z)-3-Ureidoacrylate peracid + FMN (R09936, EC 1.14.99.46). Catalysed by flavin reductase: AK823_13130.
  L-Serine <=> Pyruvate. L-Serine <=> Pyruvate + Ammonia (R00220, EC 4.3.1.17, 4.3.1.19). Catalysed by L-serine dehydratase: AK823_06570; threonine dehydratase: AK823_06030.
  3-Aminopropanal <=> beta-Alanine. 3-Aminopropanal + NAD+ + H2O <=> beta-Alanine + NADH + H+ (R00904, EC 1.2.1.3). Catalysed by aldehyde dehydrogenase (NAD+): AK823_05680.
  8-Amino-7-(carboxyamino)nonanoate <=> Dethiobiotin. 8-Amino-7-(carboxyamino)nonanoate + ATP <=> Dethiobiotin + ADP + Orthophosphate (R12934, EC 6.3.3.3). Catalysed by dethiobiotin synthetase: AK823_02115.
  1D-myo-Inositol 3-phosphate <=> myo-Inositol. 1D-myo-Inositol 3-phosphate + H2O <=> myo-Inositol + Orthophosphate (R01187, EC 3.1.3.25). Catalysed by myo-inositol-1(or 4)-monophosphatase: AK823_01500.
  (S)-Malate <=> Pyruvate + CO2. (S)-Malate + NADP+ <=> Pyruvate + CO2 + NADPH + H+ (R00216, EC 1.1.1.40). Catalysed by malate dehydrogenase (oxaloacetate-decarboxylating)(NADP+): AK823_05600.
  Sulfate <=> Adenylyl sulfate. ATP + Sulfate <=> Diphosphate + Adenylyl sulfate (R00529, EC 2.7.7.4). Catalysed by sulfate adenylyltransferase: sat (AK823_07405).
  3'-Phosphoadenylyl sulfate <=> Sulfite. Thioredoxin + 3'-Phosphoadenylyl sulfate <=> Thioredoxin disulfide + Sulfite + Adenosine 3',5'-bisphosphate (R02021, EC 1.8.4.8). Catalysed by phosphoadenosine phosphosulfate reductase: AK823_07420.
  Sulfite <=> Hydrogen sulfide. Hydrogen sulfide + 3 NADP+ + 3 H2O <=> Sulfite + 3 NADPH + 3 H+ (R00858, EC 1.8.1.2). Catalysed by sulfite reductase (NADPH) hemoprotein beta-component: AK823_07410.
  UDP-alpha-D-galactose <=> UDP-glucose. UDP-glucose <=> UDP-alpha-D-galactose (R00291, EC 5.1.3.2). Catalysed by UDP-glucose 4-epimerase: AK823_00705.
  sn-Glycerol 3-phosphate <=> 1-Acyl-sn-glycerol 3-phosphate. sn-Glycerol 3-phosphate + Acyl-CoA <=> 1-Acyl-sn-glycerol 3-phosphate + CoA (R00851, EC 2.3.1.15). Catalysed by glycerol-3-phosphate O-acyltransferase: AK823_00850.
  1,2-Diacyl-sn-glycerol <=> Triacylglycerol. Triacylglycerol + CoA <=> 1,2-Diacyl-sn-glycerol + Acyl-CoA (R02251, EC 2.3.1.20). Catalysed by wax synthase / diacylglycerol O-acyltransferase: AK823_01505.
  (S)-1-Pyrroline-5-carboxylate <=> L-Proline. L-Proline + NAD+ <=> (S)-1-Pyrroline-5-carboxylate + NADH + H+ (R01248, EC 1.5.1.2). Catalysed by pyrroline-5-carboxylate reductase: AK823_01030.
  Benzyl alcohol <=> Benzaldehyde. Benzyl alcohol + NAD+ <=> Benzaldehyde + NADH + H+ (R01763, EC 1.1.1.90). Catalysed by aryl-alcohol dehydrogenase: AK823_10230.
  L-Ornithine <=> D-Ornithine (R00672, EC 5.1.1.10). Catalysed by amino-acid racemase: AK823_00125.
  L-Arogenate <=> L-Phenylalanine. L-Arogenate <=> L-Phenylalanine + H2O + CO2 (R00691, EC 4.2.1.51). Catalysed by chorismate mutase / prephenate dehydratase: AK823_06610.
  D-Glucose 1-phosphate <=> D-Glucose 6-phosphate (R08639, EC 5.4.2.2). Catalysed by phosphomannomutase / phosphoglucomutase: AK823_03420.
  Thiosulfate <=> Tetrathionate. 2 Thiosulfate + 2 Ferricytochrome c <=> Tetrathionate + 2 Ferrocytochrome c (R00029, EC 1.8.2.2). Catalysed by thiosulfate dehydrogenase: AK823_12265.
  Hexadecanoic acid <=> Palmitoyl-CoA. ATP + Hexadecanoic acid + CoA <=> AMP + Palmitoyl-CoA + Diphosphate (R01280, EC 6.2.1.3). Catalysed by long-chain-fatty-acid---CoA ligase: AK823_01000, AK823_06535, AK823_11865, AK823_11870.
  Ubiquinone + NADH + H+ => Ubiquinol + NAD+. Ubiquinone + NADH + H+ + 4 H+ <=> Ubiquinol + NAD+ + 4 H+ (R11945, EC 7.1.1.2). Catalysed by NADH-quinone oxidoreductase subunit A: AK823_03480; NADH-quinone oxidoreductase subunit B: AK823_03485; NADH-quinone oxidoreductase subunit E: AK823_03495; NADH-quinone oxidoreductase subunit F: AK823_03500; NADH-quinone oxidoreductase subunit G: AK823_03505; NADH-quinone oxidoreductase subunit H: AK823_03510; NADH-quinone oxidoreductase subunit I: AK823_03515; NADH-quinone oxidoreductase subunit J: AK823_03520; NADH-quinone oxidoreductase subunit K: AK823_03525; NADH-quinone oxidoreductase subunit L: AK823_03530; NADH-quinone oxidoreductase subunit M: AK823_03535; NADH-quinone oxidoreductase subunit N: AK823_03540; NADH-quinone oxidoreductase subunit C/D: AK823_03490.
  D-Ribose 5-phosphate <=> 5-Phospho-alpha-D-ribose 1-diphosphate. ATP + D-Ribose 5-phosphate <=> AMP + 5-Phospho-alpha-D-ribose 1-diphosphate (R01049, EC 2.7.6.1). Catalysed by ribose-phosphate pyrophosphokinase: AK823_01080.
  2-Oxoadipate <=> Glutaryl-CoA. 2-Oxoadipate + CoA + NAD+ <=> Glutaryl-CoA + CO2 + NADH + H+ (R01933, EC 1.2.1.-). Catalysed by dihydrolipoyl dehydrogenase: AK823_00625, AK823_09220; 2-oxoglutarate dehydrogenase E2 component (dihydrolipoamide succinyltransferase): AK823_00620.
  Malonyl-[acyl-carrier protein] + Hexadecanoyl-[acp] <=> 3-Oxostearoyl-[acp]. Hexadecanoyl-[acp] + Malonyl-[acyl-carrier protein] <=> 3-Oxostearoyl-[acp] + Acyl-carrier protein + CO2 (R07762, EC 2.3.1.179, 2.3.1.41). Catalysed by 3-oxoacyl-[acyl-carrier-protein] synthase I: AK823_12045; 3-oxoacyl-[acyl-carrier-protein] synthase II: AK823_12470.
  3-Oxostearoyl-[acp] <=> (3R)-3-Hydroxyoctadecanoyl-[acyl-carrier protein]. 3-Oxostearoyl-[acp] + NADPH + H+ <=> (3R)-3-Hydroxyoctadecanoyl-[acyl-carrier protein] + NADP+ (R07763, EC 1.1.1.100). Catalysed by 3-oxoacyl-[acyl-carrier protein] reductase: AK823_00675, fabG, AK823_11900.
  (3R)-3-Hydroxyoctadecanoyl-[acyl-carrier protein] <=> (2E)-Octadecenoyl-[acp]. (3R)-3-Hydroxyoctadecanoyl-[acyl-carrier protein] <=> (2E)-Octadecenoyl-[acp] + H2O (R07764, EC 2.3.1.-, 4.2.1.-). Catalysed by 3-hydroxyacyl-[acyl-carrier-protein] dehydratase: AK823_08615.
  (2E)-Octadecenoyl-[acp] <=> Octadecanoyl-[acyl-carrier protein]. (2E)-Octadecenoyl-[acp] + NADH + H+ <=> Octadecanoyl-[acyl-carrier protein] + NAD+ (R07765, EC 1.3.1.9). Catalysed by enoyl-[acyl-carrier protein] reductase I: AK823_06240.
  Octanoic acid <=> [Lipoyl-carrier protein E2]-N6-octanoyl-L-lysine. ATP + Octanoic acid + Lipoyl-carrier protein E2 <=> [Lipoyl-carrier protein E2]-N6-octanoyl-L-lysine + AMP + Diphosphate (R12429, EC 6.3.1.20). Catalysed by lipoate---protein ligase: lplA (AK823_01165).
  Retinol <=> Retinal. Retinol + NAD+ <=> Retinal + NADH + H+ (R02124, EC 1.1.1.1). Catalysed by S-(hydroxymethyl)glutathione dehydrogenase / alcohol dehydrogenase: AK823_10210; alcohol dehydrogenase, propanol-preferring: AK823_09560.
  CoA <=> Acyl-carrier protein. CoA + Apo-[acyl-carrier protein] <=> Adenosine 3',5'-bisphosphate + Acyl-carrier protein (R01625, EC 2.7.8.-). Catalysed by 4'-phosphopantetheinyl transferase: AK823_05770.
  Pantetheine 4'-phosphate <=> Dephospho-CoA. Dephospho-CoA + H2O <=> Pantetheine 4'-phosphate + AMP (R03036, EC 3.6.1.9). Catalysed by nucleoside triphosphate diphosphatase: AK823_00730.
  Acetoacetyl-CoA <=> Acetoacetate. Succinyl-CoA + Acetoacetate <=> Succinate + Acetoacetyl-CoA (R00410, EC 2.8.3.5). Catalysed by 3-oxoacid CoA-transferase subunit A: AK823_08965; 3-oxoacid CoA-transferase subunit B: AK823_08960.
  Acetoacetyl-CoA <=> (S)-3-Hydroxybutanoyl-CoA. (S)-3-Hydroxybutanoyl-CoA + NADP+ <=> Acetoacetyl-CoA + NADPH + H+ (R01976, EC 1.1.1.157). Catalysed by 3-hydroxybutyryl-CoA dehydrogenase: AK823_06825.
  (S)-3-Hydroxybutanoyl-CoA <=> (R)-3-Hydroxybutanoyl-CoA (R03276, EC 5.1.2.3). Catalysed by 3-hydroxyacyl-CoA dehydrogenase / enoyl-CoA hydratase / 3-hydroxybutyryl-CoA epimerase: AK823_06760; 3-hydroxyacyl-CoA dehydrogenase / enoyl-CoA hydratase / 3-hydroxybutyryl-CoA epimerase / enoyl-CoA isomerase: fadB.
  (R)-3-Hydroxybutanoyl-CoA <=> Poly-beta-hydroxybutyrate. n (R)-3-Hydroxybutanoyl-CoA <=> Poly-beta-hydroxybutyrate + n CoA (R04254, EC 2.3.1.304). Catalysed by poly[(R)-3-hydroxyalkanoate] polymerase subunit PhaC: AK823_04070.
  3-Oxopropanoate <=> beta-Alanine. beta-Alanine + 2-Oxoglutarate <=> 3-Oxopropanoate + L-Glutamate (R00908, EC 2.6.1.19). Catalysed by 4-aminobutyrate aminotransferase / (S)-3-amino-2-methylpropionate transaminase / 5-aminovalerate transaminase: AK823_04395.
  Propanoyl-CoA <=> Propanoyl phosphate. Propanoyl-CoA + Orthophosphate <=> Propanoyl phosphate + CoA (R00921, EC 2.3.1.8). Catalysed by phosphate acetyltransferase: AK823_01310.
  Propanoyl-CoA <=> 2-Methylacetoacetyl-CoA. Propanoyl-CoA + Acetyl-CoA <=> CoA + 2-Methylacetoacetyl-CoA (R00927, EC 2.3.1.16). Catalysed by acetyl-CoA acyltransferase: fadA.
  2-Chloro-3-oxoadipate <=> 2,5-Dichloro-4-oxohex-2-enedioate. 2,5-Dichloro-4-oxohex-2-enedioate + 2 NADH + 2 H+ <=> 2-Chloro-3-oxoadipate + Hydrochloric acid + 2 NAD+ (R06848, EC 1.3.1.32). Catalysed by maleylacetate reductase: AK823_06795.
  L-Glutamate <=> L-Glutamine. L-Glutamine + H2O <=> L-Glutamate + Ammonia (R00256, EC 6.3.5.5). Catalysed by carbamoyl-phosphate synthase large subunit: AK823_03735, carB; carbamoyl-phosphate synthase small subunit: AK823_04475.
  L-Glutamate <=> D-Glutamate (R00260, EC 5.1.1.3). Catalysed by glutamate racemase: AK823_12335.
  2-Oxoglutarate <=> L-Glutamate. 2 L-Glutamate + NADP+ <=> L-Glutamine + 2-Oxoglutarate + NADPH + H+ (R00114, EC 1.4.1.13). Catalysed by glutamate synthase (NADPH) large chain: gltB; glutamate synthase (NADPH) small chain: AK823_11915.
  L-Glutamate <=> (S)-1-Pyrroline-5-carboxylate. (S)-1-Pyrroline-5-carboxylate + NAD+ + 2 H2O <=> L-Glutamate + NADH + H+ (R00707, EC 1.2.1.88). Catalysed by RHH-type transcriptional regulator, proline utilization regulon repressor / proline dehydrogenase / delta 1-pyrroline-5-carboxylate dehydrogenase: AK823_07595.
  2-Oxoglutarate <=> L-Glutamate. L-Glutamate + NAD+ + H2O <=> 2-Oxoglutarate + Ammonia + NADH + H+ (R00243, EC 1.4.1.2). Catalysed by glutamate dehydrogenase: AK823_07445.
  (4R)-4-Hydroxy-2-oxoglutarate <=> L-erythro-4-Hydroxyglutamate. L-erythro-4-Hydroxyglutamate + 2-Oxoglutarate <=> (4R)-4-Hydroxy-2-oxoglutarate + L-Glutamate (R05052, EC 2.6.1.1). Catalysed by aspartate aminotransferase: AK823_09515.
  L-erythro-4-Hydroxyglutamate <=> L-1-Pyrroline-3-hydroxy-5-carboxylate. L-1-Pyrroline-3-hydroxy-5-carboxylate + NAD+ + 2 H2O <=> L-erythro-4-Hydroxyglutamate + NADH + H+ (R04444, EC 1.2.1.88). Catalysed by RHH-type transcriptional regulator, proline utilization regulon repressor / proline dehydrogenase / delta 1-pyrroline-5-carboxylate dehydrogenase: AK823_07595.
  L-erythro-4-Hydroxyglutamate <=> L-1-Pyrroline-3-hydroxy-5-carboxylate. L-1-Pyrroline-3-hydroxy-5-carboxylate + NADP+ + 2 H2O <=> L-erythro-4-Hydroxyglutamate + NADPH + H+ (R04445, EC 1.2.1.88). Catalysed by RHH-type transcriptional regulator, proline utilization regulon repressor / proline dehydrogenase / delta 1-pyrroline-5-carboxylate dehydrogenase: AK823_07595.
  L-erythro-4-Hydroxyglutamate <=> L-4-Hydroxyglutamate semialdehyde. L-erythro-4-Hydroxyglutamate + NADH + H+ <=> L-4-Hydroxyglutamate semialdehyde + NAD+ + H2O (R05051, EC 1.2.1.88). Catalysed by RHH-type transcriptional regulator, proline utilization regulon repressor / proline dehydrogenase / delta 1-pyrroline-5-carboxylate dehydrogenase: AK823_07595.
  Glyoxylate <=> Glycolate. Glycolate + Acceptor <=> Glyoxylate + Reduced acceptor (R00476, EC 1.1.99.14). Catalysed by glycolate dehydrogenase FAD-linked subunit: AK823_06720; glycolate dehydrogenase FAD-binding subunit: glcE; glycolate dehydrogenase iron-sulfur subunit: glcF.
  Pyruvate <=> (S)-Lactate. (S)-Lactate + 2 Ferricytochrome c <=> Pyruvate + 2 Ferrocytochrome c + 2 H+ (R00196, EC 1.1.2.3). Catalysed by L-lactate dehydrogenase (cytochrome): lldD (AK823_09825).
  Acetate <=> Acetyl-CoA. ATP + Acetate + CoA <=> ADP + Acetyl-CoA + Orthophosphate (R00229, EC 6.2.1.13). Catalysed by acetate---CoA ligase (ADP-forming): AK823_06990.
  Acetate <=> Acetyl adenylate. ATP + Acetate <=> Diphosphate + Acetyl adenylate (R00316, EC 6.2.1.1). Catalysed by acetyl-CoA synthetase: AK823_01220, AK823_04510.
  Acetyl adenylate <=> Acetyl-CoA. Acetyl adenylate + CoA <=> AMP + Acetyl-CoA (R00236, EC 6.2.1.1). Catalysed by acetyl-CoA synthetase: AK823_01220, AK823_04510.
  Acetaldehyde <=> Acetate. Acetaldehyde + NAD+ + H2O <=> Acetate + NADH + H+ (R00710, EC 1.2.1.3). Catalysed by aldehyde dehydrogenase (NAD+): AK823_05680.
  Acetaldehyde <=> Acetate. Acetaldehyde + NADP+ + H2O <=> Acetate + NADPH + H+ (R00711, EC 1.2.1.-). Catalysed by aldehyde dehydrogenase: AK823_09555.
  Pyruvate <=> (R)-Lactate. (R)-Lactate + 2 Ferricytochrome c <=> Pyruvate + 2 Ferrocytochrome c + 2 H+ (R00197, EC 1.1.2.4). Catalysed by D-lactate dehydrogenase (cytochrome): AK823_03975.
  Pyruvate <=> Acetyl-CoA. Pyruvate + CoA + NAD+ <=> Acetyl-CoA + CO2 + NADH + H+ (R00209, EC 1.2.1.104). Catalysed by pyruvate dehydrogenase E1 component: aceE (AK823_08085); dihydrolipoyl dehydrogenase: AK823_00625, AK823_09220; pyruvate dehydrogenase E2 component (dihydrolipoyllysine-residue acetyltransferase): AK823_08080.
  Pyruvate <=> (R)-Lactate. (R)-Lactate + NAD+ <=> Pyruvate + NADH + H+ (R00704, EC 1.1.1.28). Catalysed by D-lactate dehydrogenase (quinone): AK823_04855.
  Pyruvate <=> L-Cysteine. L-Cysteine + H2O <=> Hydrogen sulfide + Pyruvate + Ammonia (R00782, EC 4.4.1.13). Catalysed by cysteine-S-conjugate beta-lyase: AK823_00060.
  L-Cystine <=> Thiocysteine. L-Cystine + H2O <=> Pyruvate + Ammonia + Thiocysteine (R02408, EC 4.4.1.13). Catalysed by cysteine-S-conjugate beta-lyase: AK823_00060.
  L-Cysteate <=> 3-Sulfopyruvate. L-Cysteate + 2-Oxoglutarate <=> 3-Sulfopyruvate + L-Glutamate (R02433, EC 2.6.1.1). Catalysed by aspartate aminotransferase: AK823_09515.
  L-Cysteate <=> Pyruvate. L-Cysteate + H2O <=> Pyruvate + HSO3- + Ammonia (R07634, EC 4.4.1.25). Catalysed by L-cysteate sulfo-lyase: AK823_04080.
  D-Alanine <=> D-Alanyl-D-alanine. ATP + 2 D-Alanine <=> ADP + Orthophosphate + D-Alanyl-D-alanine (R01150, EC 6.3.2.4). Catalysed by D-alanine-D-alanine ligase: AK823_11165.
  L-Cysteine <=> D-Cysteine (R00903, EC 5.1.1.10). Catalysed by amino-acid racemase: AK823_00125.
  D-Cysteine <=> Pyruvate. D-Cysteine + H2O <=> Hydrogen sulfide + Ammonia + Pyruvate (R01874, EC 4.4.1.15). Catalysed by D-cysteine desulfhydrase: AK823_03730.
  3-Sulfinylpyruvate <=> 3-Sulfino-L-alanine. 3-Sulfino-L-alanine + 2-Oxoglutarate <=> 3-Sulfinylpyruvate + L-Glutamate (R02619, EC 2.6.1.1). Catalysed by aspartate aminotransferase: AK823_09515.
  L-Cysteine + [Enzyme]-cysteine <=> [Enzyme]-S-sulfanylcysteine. [Enzyme]-cysteine + L-Cysteine <=> [Enzyme]-S-sulfanylcysteine + L-Alanine (R07460, EC 2.8.1.7). Catalysed by cysteine desulfurase: AK823_08365.
  Pyruvate <=> (R)-Lactate. (R)-Lactate + Quinone <=> Pyruvate + Hydroquinone (R11591, EC 1.1.5.12). Catalysed by D-lactate dehydrogenase (quinone): AK823_04855.
  Mercaptopyruvate <=> L-Cysteine. L-Cysteine + 2-Oxoglutarate <=> Mercaptopyruvate + Glutamate (R00896, EC 2.6.1.1). Catalysed by aspartate aminotransferase: AK823_09515.
  Methylglyoxal <=> Hydroxyacetone. Methylglyoxal + NADPH + H+ <=> Hydroxyacetone + NADP+ (R02528, EC 1.1.1.-). Catalysed by NADP-dependent alcohol dehydrogenase: AK823_05670.
  Glyoxylate <=> Glycolate. Glycolate + NAD+ <=> Glyoxylate + NADH + H+ (R00717, EC 1.1.1.29). Catalysed by glycerate dehydrogenase: AK823_12540, AK823_13395.
  2-Oxoglutarate <=> Succinyl-CoA. 2-Oxoglutarate + CoA + NAD+ <=> Succinyl-CoA + CO2 + NADH + H+ (R08549, EC 1.2.1.105). Catalysed by 2-oxoglutarate dehydrogenase E1 component: AK823_00615; dihydrolipoyl dehydrogenase: AK823_00625, AK823_09220; 2-oxoglutarate dehydrogenase E2 component (dihydrolipoamide succinyltransferase): AK823_00620.
  L-Glutamine <=> D-Glutamine (R00579, EC 5.1.1.10). Catalysed by amino-acid racemase: AK823_00125.
  2-Methylpropanoyl-CoA <=> 2-Methylprop-2-enoyl-CoA. 2-Methylpropanoyl-CoA + Acceptor <=> 2-Methylprop-2-enoyl-CoA + Reduced acceptor (R02661, EC 1.3.8.7). Catalysed by acyl-CoA dehydrogenase: AK823_06515, AK823_06750.
  2-Methylprop-2-enoyl-CoA <=> (S)-3-Hydroxyisobutyryl-CoA. 2-Methylprop-2-enoyl-CoA + H2O <=> (S)-3-Hydroxyisobutyryl-CoA (R04224, EC 4.2.1.17). Catalysed by enoyl-CoA hydratase: AK823_06820; 3-hydroxyacyl-CoA dehydrogenase / enoyl-CoA hydratase / 3-hydroxybutyryl-CoA epimerase: AK823_06760; 3-hydroxyacyl-CoA dehydrogenase / enoyl-CoA hydratase / 3-hydroxybutyryl-CoA epimerase / enoyl-CoA isomerase: fadB.
  (S)-3-Hydroxyisobutyrate <=> (S)-Methylmalonate semialdehyde. (S)-3-Hydroxyisobutyrate + NAD+ <=> (S)-Methylmalonate semialdehyde + NADH + H+ (R05066, EC 1.1.1.31). Catalysed by 3-hydroxyisobutyrate dehydrogenase: AK823_05755.
  (S)-Methylmalonate semialdehyde <=> Propanoyl-CoA. (S)-Methylmalonate semialdehyde + CoA + NAD+ <=> Propanoyl-CoA + CO2 + NADH + H+ (R00935, EC 1.2.1.27). Catalysed by malonate-semialdehyde dehydrogenase (acetylating) / methylmalonate-semialdehyde dehydrogenase: AK823_05735, AK823_06995.
  (S)-Methylmalonate semialdehyde <=> Methylmalonate. (S)-Methylmalonate semialdehyde + NAD+ + H2O <=> Methylmalonate + NADH + H+ (R03869, EC 1.2.1.3). Catalysed by aldehyde dehydrogenase (NAD+): AK823_05680.
  (S)-Methylmalonate semialdehyde <=> L-3-Aminoisobutanoate. L-3-Aminoisobutanoate + 2-Oxoglutarate <=> (S)-Methylmalonate semialdehyde + L-Glutamate (R04188, EC 2.6.1.22). Catalysed by 4-aminobutyrate aminotransferase / (S)-3-amino-2-methylpropionate transaminase / 5-aminovalerate transaminase: AK823_04395.
  (9Z,12Z,15Z)-Octadecatrienoic acid <=> Phosphatidylcholine. Phosphatidylcholine + H2O <=> 1-Acyl-sn-glycero-3-phosphocholine + (9Z,12Z,15Z)-Octadecatrienoic acid (R07859, EC 3.1.1.4). Catalysed by phospholipase A1/A2: AK823_01585.
  (9Z,12Z,15Z)-Octadecatrienoic acid <=> Phosphatidylcholine. Phosphatidylcholine + H2O <=> 2-Acyl-sn-glycero-3-phosphocholine + (9Z,12Z,15Z)-Octadecatrienoic acid (R07860, EC 3.1.1.32). Catalysed by phospholipase A1/A2: AK823_01585.
  D-Phenylalanine <=> Phenylpyruvate. D-Phenylalanine + H2O + Quinone <=> Phenylpyruvate + Ammonia + Hydroquinone (R01374, EC 1.4.5.1). Catalysed by D-amino-acid dehydrogenase: AK823_00975.
  Phenylpyruvate <=> 2-Hydroxyphenylacetate. Phenylpyruvate + Oxygen <=> 2-Hydroxyphenylacetate + CO2 (R01372, EC 1.13.11.27). Catalysed by 4-hydroxyphenylpyruvate dioxygenase: AK823_05090.
  2-Phenylacetamide <=> Phenylacetic acid. 2-Phenylacetamide + H2O <=> Phenylacetic acid + Ammonia (R02540, EC 3.5.1.4). Catalysed by amidase: AK823_02570, AK823_07265.
  Maleylpyruvate <=> 3-Fumarylpyruvate (R03868, EC 5.2.1.4). Catalysed by maleylpyruvate isomerase: AK823_05135.
  L-Phenylalanine <=> 2-Phenylacetamide. L-Phenylalanine + Oxygen <=> 2-Phenylacetamide + CO2 (R00698, EC 1.11.1.21). Catalysed by catalase-peroxidase: AK823_06350.
  L-Phenylalanine <=> L-Tyrosine. Tetrahydrobiopterin + L-Phenylalanine + Oxygen <=> Dihydrobiopterin + L-Tyrosine + H2O (R01795, EC 1.14.16.1). Catalysed by phenylalanine-4-hydroxylase: AK823_05095.
